One subsystem of KBase model GCF_000550805.1, a genome-scale metabolic model of Corynebacterium vitaeruminis DSM 20294: 7 reactions and 7 genes.
The model file names no subsystems; reactions are grouped by the subsystem or pathway that their identifiers have in BiGG, VMH, KEGG or MetaCyc, so a group may be only a fragment of its pathway.

1. UDP-N-acetylmuramate:NADP+ oxidoreductase, EC 1.1.1.158, 1.3.1.98
   NADP + UDP-MurNAc ⇌ NADPH + H+ + UDP-N-acetylglucosamine enolpyruvate  (cytosol)
   Genes: B843_RS01800

2. Phosphoenolpyruvate:UDP-N-acetyl-D-glucosamine 1-carboxyvinyl-transferase, EC 2.5.1.7
   UDP-N-acetylglucosamine + Phosphoenolpyruvate ⇌ Phosphate + UDP-N-acetylglucosamine enolpyruvate  (cytosol)
   Genes: B843_RS10795

3. chitobiose N-acetylglucosaminohydrolase, EC 3.2.1.52
   H2O + Chitobiose → 2 N-Acetyl-D-glucosamine  (cytosol)
   Genes: B843_RS12035

4. Acetyl-CoA:D-glucosamine-1-phosphate N-acetyltransferase, EC 2.3.1.157
   Acetyl-CoA + D-Glucosamine1-phosphate → CoA + H+ + N-Acetyl-D-glucosamine1-phosphate  (cytosol)
   Genes: B843_RS04910

5. UTP:N-acetyl-alpha-D-glucosamine-1-phosphate uridylyltransferase, EC 2.7.7.23
   UTP + N-Acetyl-D-glucosamine1-phosphate ⇌ PPi + UDP-N-acetylglucosamine  (cytosol)
   Genes: B843_RS04910

6. UDP-N-acetyl-D-glucosamine 4-epimerase, EC 5.1.3.2, 5.1.3.7
   UDP-N-acetylglucosamine ⇌ UDP-N-acetyl-D-galactosamine  (cytosol)
   Genes: B843_RS08040 and B843_RS09625

7. D-Glucosamine 1-phosphate 1,6-phosphomutase, EC 5.4.2.10
   D-Glucosamine1-phosphate ⇌ D-Glucosamine phosphate  (cytosol)
   Genes: B843_RS02550

Subsystem: Amino sugar and nucleotide sugar metabolism